One subsystem of blankName (saracardoso/Metabolic_Models), a genome-scale metabolic model of Homo sapiens: 9 reactions.

1. MAR09725
   NADP+ [cytosol] + NADPH [nucleus] ⇌ NADP+ [nucleus] + NADPH [cytosol]

2. MAR00035
   (1aalpha,2beta,3alpha,11calpha)-1a,2,3,11c-tetrahydro-6,11-dimethylbenzo[6,7]phenanthro[3,4-b]oxirene-2,3-diol [cytosol] + (1R)-hydroxy-(2R)-glutathionyl-1,2-dihydronaphthalene [cytosol] + (1S)-hydroxy-(2S)-glutathionyl-1,2-dihydronaphthalene [cytosol] + 1,2-dihydroxy-3,4-epoxy-1,2,3,4-tetrahydronaphthalene [cytosol] + 1,2-naphthoquinone [cytosol] + 1,4-naphthoquinone [cytosol] + 1-naphthylamine [cytosol] + 1-nitro-5,6-dihydroxy-dihydronaphthalene [cytosol] + 1-nitro-5-glutathionyl-6-hydroxy-5,6-dihydronaphthalene [cytosol] + 1-nitro-5-hydroxy-6-glutathionyl-5,6-dihydronaphthalene [cytosol] + 1-nitro-7-glutathionyl-8-hydroxy-7,8-dihydronaphthalene [cytosol] + 1-nitro-7-hydroxy-8-glutathionyl-7,8-dihydronaphthalene [cytosol] + 2,2-dichloro-1,1-ethanediol [cytosol] + 2,3-dihydro-2-S-glutathionyl-3-hydroxy bromobenzene [cytosol] + 2-bromophenol [cytosol] + 3,4-dihydro-3-hydroxy-4-S-glutathionyl bromobenzene [cytosol] + 3-succinoylpyridine [cytosol] + 4-(methylnitrosamino)-1-(1-oxido-3-pyridinyl)-1-butanone [cytosol] + 4-(methylnitrosamino)-1-(3-pyridyl)-1-butanol glucuronide [cytosol] + 4-(methylnitrosamino)-1-(3-pyridyl-N-oxide)-1-butanol [cytosol] + 4,5-dihydro-4-hydroxy-5-S-glutathionyl-benzo[a]pyrene [cytosol] + 4-bromo-3,5-cyclohexadiene-1,2-dione [cytosol] + 6-[2,3-dihydroxy-1-(hydroxymethyl)propyl]-1,2-dihydro-7-hydroxy-9-methoxy-cyclopenta[c][1]benzopyran-3,4-dione [cytosol] + 7,8-dihydro-7-hydroxy-8-S-glutathionyl-benzo[a]pyrene [cytosol] + 7-hydroxymethyl-12-methylbenz[a]anthracene sulfate [cytosol] + 9-hydroxybenzo[a]pyrene-4,5-oxide [cytosol] + aflatoxin B1-endo-8,9-epoxide [cytosol] + aflatoxin B1-exo-8,9-epoxide-GSH [cytosol] + aflatoxin M1-8,9-epoxide [cytosol] + aflatoxin Q1 [cytosol] + benzo[a]pyrene-7,8-dihydrodiol-9,10-oxide [cytosol] + dichloroacetate [cytosol] + gamma-hydroxy-3-pyridinebutanoate [cytosol] + 2 hydrobromic acid [cytosol] + hydrochloride [cytosol] + nitrogen [cytosol] + NNAL-N-glucuronide [cytosol] + N-nitrosomethanamine [cytosol] + S-(1,2-dichlorovinyl)glutathione [cytosol] + S-(2,2-dichloro-1-hydroxy)ethyl glutathione [cytosol] + S-(2-hydroxyethyl)glutathione [cytosol] + trans-5,6-dihydro-5,6-dihydroxy-7,12-dimethylbenz[a]anthracene [cytosol] + trichloroethanol glucuronide [cytosol] → xenobiotics [extracellular]

3. MAR00036
   (11R)-HPETE [cytosol] + (13E)-11alpha-hydroxy-9,15-dioxoprost-13-enoate [cytosol] + (13E)-tetranor-16-carboxy-LTE4 [peroxisome] + (18R)-hydroxy-(5Z,8Z,11Z,14Z,16E)-eicosapentaenoic acid [cytosol] + 10,11-dihydro-12R-hydroxy-LTC4 [cytosol] + 10,11-dihydro-12R-hydroxy-LTC4 [mitochondria] + 10,11-dihydro-12R-hydroxy-LTC4 [peroxisome] + 10-HETE [cytosol] + 10-HETE [endoplasmic reticulum] + 10-hydroxy-octadec-(12Z)-enoate-9-beta-D-glucuronide [cytosol] + 10-hydroxy-octadec-(12Z)-enoate-9-beta-D-glucuronide [endoplasmic reticulum] + 11,12,15-THETA [cytosol] + 11,12-DHET [cytosol] + 11,12-dihydroxy-(5E,7E,9E,14Z)-eicosatetraenoate [cytosol] + 11,14,15-THETA [cytosol] + 11,15-cyclo-8,12,14-trihydroxy-(5Z,9E)-eicosadienoic acid [cytosol] + 11beta-hydroxyandrost-4-ene-3,17-dione [cytosol] + 11beta-hydroxyandrost-4-ene-3,17-dione [mitochondria] + 11beta-hydroxyandrost-4-ene-3,17-dione [endoplasmic reticulum] + 11-dehydro-thromboxane B2 [cytosol] + 11-HETE [cytosol] + 11-HpODE [cytosol] + 11-trans-LTE4 [cytosol] + 12(R)-HPETE [cytosol] + 12(S)-HHT [cytosol] + 12,20-diHETE [cytosol] + 12,20-diHETE [endoplasmic reticulum] + 12,20-dioxo-LTB4 [cytosol] + 12-epi-LTB4 [cytosol] + 12-hetre [cytosol] + 12-hydroperoxyeicosatetraenoate-glyceryl-ester [cytosol] + 12-hydroxy-13-O-D-glucuronoside-octadec-(9Z)-enoate [cytosol] + 12-hydroxy-13-O-D-glucuronoside-octadec-(9Z)-enoate [endoplasmic reticulum] + 12-hydroxy-arachidonate [endoplasmic reticulum] + 12-O-D-glucuronoside-13-hydroxyoctadec-(9Z)-enoate [cytosol] + 12-O-D-glucuronoside-13-hydroxyoctadec-(9Z)-enoate [endoplasmic reticulum] + 12-oxo-10,11-dihydro-20-COOH-LTB4 [cytosol] + 12-oxo-10,11-dihydro-20-COOH-LTB4 [endoplasmic reticulum] + 12-oxo-c-LTB3 [endoplasmic reticulum] + 12-oxoETE [cytosol] + 13(S)-HODE [cytosol] + 13,14-dihydro-15-keto-PGD2 [cytosol] + 13,14-dihydro-lipoxin A4 [cytosol] + 13-cis-retinoyl-beta-D-glucuronide [endoplasmic reticulum] + 13-HETE [cytosol] + 14,15-DHET [cytosol] + 14,15-EET [endoplasmic reticulum] + 15(S)-HEPE [cytosol] + 15(S)-HETrE [cytosol] + 15-deoxy-delta-12,14-PGD2 [cytosol] + 15-deoxy-delta-12,14-PGJ2 [cytosol] + 15-deoxy-PGD2 [cytosol] + 15-epi-lipoxin A4 [cytosol] + 15-epi-lipoxin A4 [peroxisome] + 15-epi-lipoxin A4 [endoplasmic reticulum] + 15-epi-lipoxin A5 [cytosol] + 15-epi-lipoxin A5 [peroxisome] + 15-epi-lipoxin A5 [endoplasmic reticulum] + 15-epi-lipoxin B4 [cytosol] + 15-epi-lipoxin B4 [peroxisome] + 15-epi-lipoxin B4 [endoplasmic reticulum] + 15-epi-lipoxin B5 [cytosol] + 15-epi-lipoxin B5 [peroxisome] + 15-epi-lipoxin B5 [endoplasmic reticulum] + 15-keto-prostaglandin F2alpha [cytosol] + 15-oxo-prostaglandin E2-glyceryl ester [cytosol] + 16(R)-HETE [cytosol] + 16,18-oxo-18-CoA-dinor-LTE4 [peroxisome] + 17-HETE [cytosol] + 18-COOH-LTB4 [mitochondria] + 18-COOH-LTE4 [peroxisome] + 18-HETE [cytosol] + 18-hydroxy-arachidonate [endoplasmic reticulum] + 19(S)-HETE [cytosol] + 20-hydroxy-5S-HETE [cytosol] + 20-hydroxy-LTB5 [cytosol] + 20-hydroxy-LTB5 [endoplasmic reticulum] + 20-OH-hepoxilin A3 [cytosol] + 20-OH-hepoxilin A3 [endoplasmic reticulum] + 20-trihydroxy-LTB4 [cytosol] + 3(S),10(R)-OH-octadeca-6-trans-4,12-cis-trienoate [mitochondria] + 3(S),10(R)-OH-octadeca-6-trans-4,12-cis-trienoate [peroxisome] + 5(S),6(S)-epoxy-15(R)-HEPE [nucleus] + 5(S)-HEPE [peroxisome] + 5(S)-HpEPE [nucleus] + 5,12,18R-TriHEPE [cytosol] + 5,12,20-TriHETE [cytosol] + 5,12-dihydroxy-(6E)-LTB5 [cytosol] + 5,15-DiHETE [cytosol] + 5,6-DHET [cytosol] + 5,6-EET [endoplasmic reticulum] + 5,6-epoxy-(8Z)-tetradecenoic acid [cytosol] + 5-oxo-12(R)-hydroxy-eicosa-(8E,10E,14Z)-trienoyl-CoA [cytosol] + 5-oxo-12(R)-hydroxy-eicosa-(8E,10E,14Z)-trienoyl-CoA [endoplasmic reticulum] + 5-oxo-12(S)-hydroxy-eicosa-(8E,10E,14Z)-trienoyl-CoA [cytosol] + 5-oxo-12(S)-hydroxy-eicosa-(8E,10E,14Z)-trienoyl-CoA [endoplasmic reticulum] + 6,7-dihydro-12-epi-LTB4 [cytosol] + 6,7-dihydro-12-epi-LTB4 [mitochondria] + 6,7-dihydro-12-epi-LTB4 [peroxisome] + 6,7-dihydro-LTB4 [cytosol] + 6,7-dihydro-LTB4 [mitochondria] + 6,7-dihydro-LTB4 [peroxisome] + 6,7-dihydro-LTB4 [endoplasmic reticulum] + 6-oxo-prostaglandin E1 [cytosol] + 6-oxo-prostaglandin F1alpha [endoplasmic reticulum] + 6-trans-12-epi-LTB4 [cytosol] + 6-trans-12-epi-LTB4 [mitochondria] + 6-trans-12-epi-LTB4 [peroxisome] + 6-trans-LTB4 [cytosol] + 6-trans-LTB4 [mitochondria] + 6-trans-LTB4 [peroxisome] + 7-HETE [cytosol] + 8(S)-HETE [cytosol] + 8,9-DHET [cytosol] + 8,9-EET [endoplasmic reticulum] + 8,9-epoxy-(5Z)-tetradecenoic acid [cytosol] + 8-HETE [cytosol] + 9-HETE [cytosol] + hepoxilin A3-c [cytosol] + hepoxilin A3-c [peroxisome] + leukotriene D5 [cytosol] + lipoxin A4 [nucleus] + lipoxin A4 [peroxisome] + lipoxin A4 [endoplasmic reticulum] + lipoxin B4 [peroxisome] + lipoxin B4 [endoplasmic reticulum] + malonic-dialdehyde [cytosol] + N-acetyl-LTE4 [cytosol] + N-acetyl-LTE4 [nucleus] + omega-carboxy-trinor-LTB4 [mitochondria] + omega-carboxy-trinor-LTB4 [peroxisome] + prostaglandin E2 [endoplasmic reticulum] + prostaglandin E3 [nucleus] + prostaglandin H1 [endoplasmic reticulum] + prostaglandin J2 [endoplasmic reticulum] + prostaglandin-PGB2-glyceryl ester [cytosol] + prostaglandin-PGE2-1-glyceryl ester [cytosol] + prostaglandin-PGE2-3-glyceryl ester [cytosol] + S-(11-hydroxy-9-deoxy-delta12-PGD2)-glutathione [cytosol] + S-(11-OH-9-deoxy-delta9,12-PGD2)-glutathione [cytosol] + S-(PGA1)-glutathione [cytosol] + S-(PGA2)-glutathione [cytosol] + S-(PGJ2)-glutathione [cytosol] + trioxilin A3 [cytosol] + trioxilin A3 [peroxisome] + trioxilin A3 [endoplasmic reticulum] + trioxilin B3 [cytosol] → arachidonate derivatives [extracellular]

4. MAR00037
   16alpha-hydroxyestrone [cytosol] + 16alpha-hydroxyestrone [endoplasmic reticulum] + 19-hydroxytestosterone [endoplasmic reticulum] + 21-hydroxyallopregnanolone [cytosol] + 27alpha-hydroxy-7-dehydrocholesterol [cytosol] + 2-hydroxy-17beta-estradiol-1-S-glutathione [cytosol] + 2-hydroxy-17beta-estradiol-1-S-glutathione [mitochondria] + 2-hydroxy-17beta-estradiol-1-S-glutathione [peroxisome] + 2-hydroxy-17beta-estradiol-1-S-glutathione [endoplasmic reticulum] + 2-hydroxy-17beta-estradiol-4-S-glutathione [cytosol] + 2-hydroxy-17beta-estradiol-4-S-glutathione [mitochondria] + 2-hydroxy-17beta-estradiol-4-S-glutathione [peroxisome] + 2-hydroxy-17beta-estradiol-4-S-glutathione [endoplasmic reticulum] + 2-hydroxy-3-methoxy-17beta-estradiol [cytosol] + 2-hydroxy-3-methoxyestrone [cytosol] + 2-hydroxyestradiol-17beta [lysosome] + 2-hydroxyestradiol-17beta [endoplasmic reticulum] + 2-hydroxyestrone-1-S-glutathione [cytosol] + 2-hydroxyestrone-1-S-glutathione [mitochondria] + 2-hydroxyestrone-1-S-glutathione [peroxisome] + 2-hydroxyestrone-1-S-glutathione [endoplasmic reticulum] + 2-hydroxyestrone-4-S-glutathione [cytosol] + 2-hydroxyestrone-4-S-glutathione [mitochondria] + 2-hydroxyestrone-4-S-glutathione [peroxisome] + 2-hydroxyestrone-4-S-glutathione [endoplasmic reticulum] + 2-methoxyestradiol-17beta [cytosol] + 2-methoxyestrone [cytosol] + 2-methoxyestrone [endoplasmic reticulum] + 3alpha,7alpha,12alpha,25-tetrahydroxy-5beta-cholestane-24-one [endoplasmic reticulum] + 3alpha-hydroxy-5alpha-pregnan-20-one [cytosol] + 3-monoiodo-L-thyronine [endoplasmic reticulum] + 3-O-methyldopa [cytosol] + 4-(2-amino-3-hydroxyphenyl)-4-oxobutanoic acid-O-glucoside [cytosol] + 4-(methylnitrosamino)-1-(1-oxido-3-pyridinyl)-1-butanone [cytosol] + 4,6,7-trihydroxy-1,2,3,4-tetrahydroisoquinoline [cytosol] + 4,6-dihydroxyquinoline [cytosol] + 4,8-dihydroxyquinoline [cytosol] + 4-hydroxy-17beta-estradiol-2-S-glutathione [cytosol] + 4-hydroxy-17beta-estradiol-2-S-glutathione [mitochondria] + 4-hydroxy-17beta-estradiol-2-S-glutathione [peroxisome] + 4-hydroxy-17beta-estradiol-2-S-glutathione [endoplasmic reticulum] + 4-hydroxy-2-nonenal [cytosol] + 4-hydroxyestrone-2-S-glutathione [cytosol] + 4-hydroxyestrone-2-S-glutathione [mitochondria] + 4-hydroxyestrone-2-S-glutathione [peroxisome] + 4-hydroxyestrone-2-S-glutathione [endoplasmic reticulum] + 4-methoxy-17beta-estradiol [cytosol] + 4-methoxyestrone [cytosol] + estrone-2,3-semiquinone [endoplasmic reticulum] + estrone-3,4-semiquinone [endoplasmic reticulum] + methaneselenol [cytosol] → steroids [extracellular]

5. Protein pool for biomass reaction
   0.0721 glycyl-tRNA(gly) + 0.0801 L-alanyl-tRNA(ala) + 0.0512 L-arginyl-tRNA(arg) + 0.0375 L-asparaginyl-tRNA(asn) + 0.0556 L-aspartyl-tRNA(asp) + 0.0183 L-cysteinyl-tRNA(cys) + 0.0428 L-glutaminyl-tRNA(gln) + 0.0783 L-glutamyl-tRNA(glu) + 0.0228 L-histidyl-tRNA(his) + 0.0442 L-isoleucyl-tRNA(ile) + 0.0911 L-leucyl-tRNA(leu) + 0.0719 L-lysyl-tRNA(lys) + 0.0222 L-methionyl-tRNA(met) + 0.0368 L-phenylalanyl-tRNA(phe) + 0.051 L-prolyl-tRNA(pro) + 0.0661 L-seryl-tRNA(ser) + 0.0535 L-threonyl-tRNA(thr) + 0.0098 L-tryptophanyl-tRNA(trp) + 0.0281 L-tyrosyl-tRNA(tyr) + 0.0667 L-valyl-tRNA(val) → 0.0801 tRNA(ala) + 0.0512 tRNA(arg) + 0.0375 tRNA(asn) + 0.0556 tRNA(asp) + 0.0183 tRNA(cys) + 0.0428 tRNA(gln) + 0.0783 tRNA(glu) + 0.0721 tRNA(gly) + 0.0228 tRNA(his) + 0.0442 tRNA(ile) + 0.0911 tRNA(leu) + 0.0719 tRNA(lys) + 0.0222 tRNA(met) + 0.0368 tRNA(phe) + 0.051 tRNA(pro) + 0.0661 tRNA(ser) + 0.0535 tRNA(thr) + 0.0098 tRNA(trp) + 0.0281 tRNA(tyr) + 0.0667 tRNA(val) + protein pool biomass  (cytosol)

6. Generic human cell biomass reaction
   45 ATP [cytosol] + 0.0267 DNA [nucleus] + 45 H2O [cytosol] + 0.1124 RNA [cytosol] + 0.4062 glycogen [cytosol] + 0.0012 cofactor pool biomass [cytosol] + 5.3375 protein pool biomass [cytosol] + 0.2212 lipid pool biomass [cytosol] + 0.4835 metabolite pool biomass [cytosol] → 45 H+ [cytosol] + 45 Pi [cytosol] + biomass [cytosol]

7. Lipid pool for biomass reaction
   0.1155 cholesterol + 0.0115 cholesterol-ester pool + 0.0205 CL pool + 0.5029 PC-LD pool + 0.1905 PE-LD pool + 0.0692 PI pool + 0.019 PS-LD pool + 0.0613 SM pool + 0.0096 PG-CL pool → lipid pool biomass  (cytosol)

8. Small metabolite pool for biomass reaction
   0.0043 (S)-dihydroorotate + 0.0014 2,3-bisphospho-D-glycerate + 0.0022 3-phospho-D-glycerate + 0.0025 3-phosphoserine + 0.0002 acetyl-CoA + 0.0033 ADP + 0.0046 AKG + 0.0404 alanine + 0.0002 AMP + 0.0015 arginine + 0.0012 asparagine + 0.0865 aspartate + 0.0271 ATP + 0.0034 citrate + 0.0234 CoA + 0.0052 CTP + 0.0005 cysteine + 0.0001 dAMP + 0.0002 dCMP + 0.0094 DHAP + 0.0088 fructose-1,6-bisphosphate + 0.0006 fructose-6-phosphate + 0.0028 fumarate + 0.0008 GAP + 0.0002 GDP + 0.0039 glucose-6-phosphate + 0.3694 glutamate + 0.0998 glutamine + 0.0215 glycine + 0.0001 GMP + 0.0179 GSH + 0.0001 GSSG + 0.0039 GTP + 0.0024 histidine + 0.0002 isocitrate + 0.0102 isoleucine + 0.0102 leucine + 0.0029 lysine + 0.0081 malate + 0.0037 methionine + 0.0029 NAD+ + 0.0004 NADH + 0.0002 NADP+ + 0.0004 NADPH + 0.0049 phenylalanine + 0.0102 phenylpyruvate + 0.0071 proline + 0.034 pyruvate + 0.0002 ribose-5-phosphate + 0.0282 serine + 0.0388 threonine + 0.001 tryptophan + 0.0054 tyrosine + 0.0008 UDP + 0.0088 UDP-glucose + 0.0006 UDP-glucuronate + 0.052 UDP-N-acetylglucosamine + 0.0102 UTP + 0.0088 valine → metabolite pool biomass  (cytosol)

9. Cofactors and vitamins pool for biomass reaction
   0.0345 11-cis-retinol [cytosol] + 0.0172 18-hydroxy-all-trans-retinoate [cytosol] + 0.0172 18-hydroxy-all-trans-retinoate [endoplasmic reticulum] + 0.0172 24-oxo-1alpha,23,25-trihydroxyvitamin D3 [cytosol] + 0.0172 24-oxo-1alpha,23,25-trihydroxyvitamin D3 [mitochondria] + 0.0172 25-hydroxyvitamin D3-26,23-lactone [cytosol] + 0.0172 25-hydroxyvitamin D3-26,23-lactone [mitochondria] + 0.0345 3-carboxy-alpha-chromanol [cytosol] + 0.0172 4-hydroxyvitamin A1 [cytosol] + 0.0172 4-hydroxyvitamin A1 [endoplasmic reticulum] + 0.0172 4-OH-13-cis-retinal [cytosol] + 0.0172 4-OH-13-cis-retinal [endoplasmic reticulum] + 0.0172 4-OH-retinal [cytosol] + 0.0172 4-OH-retinal [endoplasmic reticulum] + 0.0345 4-oxo-13-cis-retinoate [endoplasmic reticulum] + 0.0172 4-oxo-9-cis-retinal [cytosol] + 0.0172 4-oxo-9-cis-retinal [endoplasmic reticulum] + 0.0172 4-oxo-9-cis-retinoyl-beta-glucuronide [cytosol] + 0.0172 4-oxo-9-cis-retinoyl-beta-glucuronide [endoplasmic reticulum] + 0.0172 4-oxo-all-trans-retinoate [cytosol] + 0.0172 4-oxo-all-trans-retinoate [endoplasmic reticulum] + 0.0345 4-oxoretinol [cytosol] + 0.0345 5,8-epoxy-13-cis-retinoate [cytosol] + 0.0345 9-cis-retinol [cytosol] + 0.0345 biotin [cytosol] + 0.0345 cobamide-coenzyme [mitochondria] + 0.0345 FADH2 [cytosol] + 0.0345 gamma-CEHC-glucuronide [cytosol] + 0.0345 heme [mitochondria] + 0.0345 L-carnitine [cytosol] + 0.0345 lipoic acid [cytosol] + 0.0345 N-retinylidene-N-retinylethanolamine [cytosol] + 0.0345 pyridoxal-phosphate [cytosol] + 0.0345 riboflavin [cytosol] + 0.0345 tetrahydrobiopterin [cytosol] + 0.0345 THF [cytosol] + 0.0345 thiamin-PP [cytosol] + 0.0345 ubiquinol [mitochondria] → cofactor pool biomass [cytosol]

Subsystem: Artificial reactions